One subsystem of bin_151 (hariszaf/microbetag), a genome-scale metabolic model of an organism or community that the file does not name: 12 reactions and 3 genes.
The model file names no subsystems; reactions are grouped by the subsystem or pathway that their identifiers have in BiGG, VMH, KEGG or MetaCyc, so a group may be only a fragment of its pathway.

1. Hexanoyl-CoA:acetyl-CoA C-acyltransferase, EC 2.3.1.16
   Hexanoyl-CoA + Acetyl-CoA <=> 3-Oxooctanoyl-CoA + CoA  (cytosol)
   Genes: bin_151.peg.2677 or bin_151.peg.1736

2. (S)-Hydroxydecanoyl-CoA hydro-lyase, EC 4.2.1.17, 4.2.1.74
   (S)-Hydroxydecanoyl-CoA <=> (2E)-Decenoyl-CoA + H2O  (cytosol)
   Genes: bin_151.peg.110

3. (S)-3-Hydroxydodecanoyl-CoA hydro-lyase, EC 4.2.1.17, 4.2.1.74
   (S)-3-Hydroxydodecanoyl-CoA <=> (2E)-Dodecenoyl-CoA + H2O  (cytosol)
   Genes: bin_151.peg.110

4. (S)-3-Hydroxyhexadecanoyl-CoA hydro-lyase, EC 4.2.1.17, 4.2.1.74
   (S)-3-Hydroxyhexadecanoyl-CoA <=> (2E)-Hexadecenoyl-CoA + H2O  (cytosol)
   Genes: bin_151.peg.110

5. Octanoyl-CoA:acetyl-CoA C-acyltransferase, EC 2.3.1.16
   Octanoyl-CoA + Acetyl-CoA <=> 3-Oxodecanoyl-CoA + CoA  (cytosol)
   Genes: bin_151.peg.2677 or bin_151.peg.1736 or bin_151.peg.2677 or bin_151.peg.1736

6. myristoyl-CoA:acetylCoA C-myristoyltransferase, EC 2.3.1.155, 2.3.1.16
   Myristoyl-CoA + Acetyl-CoA <=> 3-Oxopalmitoyl-CoA + CoA  (cytosol)
   Genes: bin_151.peg.2677 or bin_151.peg.1736

7. (S)-Hydroxyoctanoyl-CoA hydro-lyase, EC 4.2.1.17, 4.2.1.74
   (S)-Hydroxyoctanoyl-CoA <=> (2E)-Octenoyl-CoA + H2O  (cytosol)
   Genes: bin_151.peg.110

8. Decanoyl-CoA:acetyl-CoA C-acyltransferase, EC 2.3.1.16
   Decanoyl-CoA + Acetyl-CoA <=> 3-Oxododecanoyl-CoA + CoA  (cytosol)
   Genes: bin_151.peg.2677 or bin_151.peg.1736 or bin_151.peg.2677 or bin_151.peg.1736

9. butanoyl-CoA:acetyl-CoA C-butanoyltransferase, EC 2.3.1.16, 2.3.1.9
   Acetyl-CoA + Butyryl-CoA <=> 3-Oxohexanoyl-CoA + CoA  (cytosol)
   Genes: bin_151.peg.2677 or bin_151.peg.1736 or bin_151.peg.1736

10. (S)-3-Hydroxytetradecanoyl-CoA hydro-lyase, EC 4.2.1.17, 4.2.1.74
   (S)-3-Hydroxytetradecanoyl-CoA <=> (2E)-Tetradecenoyl-CoA + H2O  (cytosol)
   Genes: bin_151.peg.110

11. (S)-Hydroxyhexanoyl-CoA hydro-lyase, EC 4.2.1.-, 4.2.1.17, 4.2.1.74
   (S)-Hydroxyhexanoyl-CoA <=> (2E)-Hexenoyl-CoA + H2O  (cytosol)
   Genes: bin_151.peg.110

12. Lauroyl-CoA:acetyl-CoA C-acyltransferase, EC 2.3.1.16
   Lauroyl-CoA + Acetyl-CoA <=> 3-Oxotetradecanoyl-CoA + CoA  (cytosol)
   Genes: bin_151.peg.2677 or bin_151.peg.1736 or bin_151.peg.2677 or bin_151.peg.1736

Genes: bin_151.peg.2677, bin_151.peg.1736, bin_151.peg.110

Subsystem: Fatty acid elongation